One subsystem of AGORA2 Escherichia coli 2854350, a genome-scale metabolic model of Escherichia coli 2854350, version 2.01: 16 reactions and 31 genes.

- N-acetylneuraminate → N-acetyl-D-mannosamine + Pyruvate in the cytosol. N-Acetylneuraminate lyase (EC 4.1.3.3), encoded by (WP_000224721.1 or EC2854350_RS19435) or (WP_000224721.1 or EC2854350_RS19435).
- N-acetyl-D-mannosamine + ATP → N-acetyl-D-mannosamine 6-phosphate(2-) + ADP + H+ in the cytosol. N-Acetyl-D-Mannosamine Kinase (EC 2.7.1.60), encoded by EC2854350_RS19420 or WP_000209017.1.
- N-acetyl-D-mannosamine 6-phosphate(2-) ⇌ N-acetyl-D-glucosamine 6-phosphate(2-) in the cytosol. N-acetylmannosamine 6-phosphate epimerase (EC 5.1.3.9), encoded by EC2854350_RS19425.
- N-acetyl-D-glucosamine 6-phosphate(2-) ⇌ N-Acetyl-D-glucosamine 1-phosphate in the cytosol. Phosphoacetylglucosamine Mutase (EC 5.4.2.3), encoded by EC2854350_RS25680 or WP_000090593.1 or WP_000816480.1.
- N-Acetyl-D-glucosamine 1-phosphate + H+ + UTP → Diphosphate + UDP-N-acetyl-alpha-D-glucosamine(2-) in the cytosol. UDP-N-Acetylglucosamine Diphosphorylase (EC 2.7.7.23), encoded by 1125636.3.4277_5_4.peg.
- UDP-N-acetyl-alpha-D-glucosamine(2-) ⇌ UDP-N-acetyl-D-mannosamine in the cytosol. UDP-N-acetylglucosamine 2-epimerase (EC 5.1.3.14), encoded by WP_001759324.1 or WP_000866670.1 or EC2854350_RS22220 or EC2854350_RS12995.
- H2O + 2 NAD+ + UDP-N-acetyl-D-mannosamine → 3 H+ + 2 NADH + UDP-N-acetyl-D-mannosaminouronate in the cytosol. UDP-N-acetyl-D-mannosamine oxidoreductase (EC 1.1.1.336), encoded by WP_000006625.1 or EC2854350_RS22225.
- H2O + UDP-N-acetyl-alpha-D-glucosamine(2-) ⇌ N-acetyl-D-mannosamine + H+ + UDP in the cytosol. UDP-N-acetyl-D-glucosamine 2-epimerase (Hydrolysis) (EC 3.2.1.183, 5.1.3.14, 5.1.3.7), encoded by EC2854350_RS22220 or EC2854350_RS12995 or WP_001759324.1 or WP_000866670.1.
- UDP-N-acetyl-alpha-D-glucosamine(2-) ⇌ UDP-N-acetyl-D-galactosamine(2-) in the cytosol. UDP-N-Acetylglucosamine 4-Epimerase (EC 5.1.3.7), encoded by EC2854350_RS05625 or (EC2854350_RS05625 or EC2854350_RS13030 or WP_001265443.1).
- (R)-3-Hydroxytetradecanoyl-[acyl-carrier protein] + UDP-N-acetyl-alpha-D-glucosamine(2-) ⇌ acyl carrier protein + UDP-3-O-(3-hydroxytetradecanoyl)-N-acetylglucosamine in the cytosol. UDP-N-acetylglucosamine acyltransferase (EC 2.3.1.129), encoded by WP_000565966.1 or EC2854350_RS02515.
- Phosphoenolpyruvate + UDP-N-acetyl-alpha-D-glucosamine(2-) ⇌ phosphate + UDP-N-acetyl-3-O-(1-carboxyvinyl)-D-glucosamine in the cytosol. UDP-N-acetylglucosamine 1-carboxyvinyltransferase (EC 2.5.1.7), encoded by WP_000357259.1 or EC2854350_RS19280.
- N-acetyl-D-glucosamine 6-phosphate(2-) + H2O → Acetate + D-Glucosamine 6-phosphate in the cytosol. N-Acetylglucosamine-6-Phosphate Deacetylase (EC 3.5.1.25), encoded by WP_001324786.1 or WP_000271170.1 or EC2854350_RS04945.
- D-Glucosamine 6-phosphate + H2O → D-Fructose 6-phosphate + Ammonium in the cytosol. Glucosamine-6-Phosphate Deaminase (EC 3.5.99.6), encoded by WP_000766900.1 or EC2854350_RS04950 or WP_001237072.1.
- D-Fructose 6-phosphate + L-glutamine → D-Glucosamine 6-phosphate + L-glutamate in the cytosol. Glutamine-Fructose-6-Phosphate Transaminase (EC 2.6.1.16), encoded by 1125636.3.4276.peg.
- UDP-glucosamine ⇌ UDP-galactosamine in the cytosol. UDPglucosamine 4-epimerase, encoded by WP_001265443.1 or EC2854350_RS13030 or EC2854350_RS05625.
- ATP + D-Glucosamine → ADP + D-Glucosamine 6-phosphate + H+ in the cytosol. Hexokinase (D-Glucosamine:ATP) (EC 2.7.1.1, 2.7.1.8), encoded by EC2854350_RS13670 or WP_001208134.1.

Genes: EC2854350_RS25680, WP_000090593.1, WP_000816480.1, WP_000224721.1, EC2854350_RS19435, WP_001324786.1, WP_000271170.1, EC2854350_RS04945, EC2854350_RS19425, EC2854350_RS19420, WP_000209017.1, WP_001265443.1, EC2854350_RS13030, EC2854350_RS05625, WP_000766900.1, EC2854350_RS04950, WP_001237072.1, 1125636.3.4276.peg, EC2854350_RS13670, WP_001208134.1, WP_000006625.1, EC2854350_RS22225, WP_001759324.1, WP_000866670.1, EC2854350_RS22220, EC2854350_RS12995, WP_000565966.1, EC2854350_RS02515, WP_000357259.1, EC2854350_RS19280, 1125636.3.4277_5_4.peg

Subsystem: Aminosugar metabolism